AGORA2 Lactobacillus paracasei UW1: Reactions with no subsystem
Organism: Lactobacillus paracasei UW1
2 reactions.

1. Aspartate Carbamoyltransferase (Reversible) (ASPCTr), EC 2.1.3.2
   L-aspartate + Carbamoyl phosphate <-> N-Carbamoyl-L-aspartate + proton + hydrogenphosphate  (cytoplasm)

2. bio1
   0.0030965 10-Formyltetrahydrofolate + 0.0030965 2-Demethylmenaquinone 8 + 0.0030965 5-Methyltetrahydrofolate + 0.0030965 acyl carrier protein + 0.025011 Peptidoglycan polymer (n subunits) + 0.0030965 Adenosylcobalamin + 0.42793 L-alanine + 0.0030965 S-Adenosyl-L-methionine + 0.2467 L-arginine + 0.20083 L-asparagine + 0.20083 L-aspartate + 40.1102 ATP + 0.0030965 calcium(2+) + 0.0030965 Chloride + 0.010648 cardiolipin (tetraoctadecanoyl, n-C18:0) + 0.010648 cardiolipin (14-methyl-hexadecanoyl, anteiso-C17) + 0.010648 cardiolipin (15-methyl-hexadecanoyl, iso-C17) + 0.0030965 Coenzyme A + 0.0030965 Co2+ + 0.084104 CTP + 0.0030965 Cu2+ + 0.076147 L-cysteine + 0.017175 dATP + 0.014868 dCTP + 0.014868 dGTP + DNA replication + 0.017175 dTTP + 0.0030965 Flavin adenine dinucleotide oxidized + 0.0030965 Fe2+ + 0.0030965 Fe3+ + 0.21909 L-glutamine + 0.21909 L-glutamate + 0.50987 Glycine + 0.001806 glycerol teichoic acid (n=45), linked, unsubstituted + 0.001806 glycerol teichoic acid (n=45), linked, D-ala substituted + 0.001806 glycerol teichoic acid (n=45), linked, glucose substituted + 0.0030965 Reduced glutathione + 0.13541 GTP + 35.5403 Water + 0.079264 L-histidine + 0.2418 L-isoleucine + 0.0030965 potassium + 0.37539 L-leucine + 0.28544 L-lysine + 0.1278 L-methionine + 0.0030965 magnesium + 0.0030965 Mn2+ + 0.0030965 Menaquinone 8 + 0.0030965 Nicotinamide adenine dinucleotide + 0.0030965 Nicotinamide adenine dinucleotide phosphate + 0.010648 phosphatidylethanolamine (dioctadecanoyl, n-C18:0) + 0.010648 Phosphatidylethanolamine (14-methyl-hexadecanoyl, anteiso-C17) + 0.010648 Phosphatidylethanolamine (15-methyl-hexadecanoyl, iso-C17) + 0.010648 Phosphatidylglycerol (dioctadecanoyl, n-C18:0) + 0.010648 Phosphatidylglycerol (14-methyl-hexadecanoyl, anteiso-C17) + 0.010648 Phosphatidylglycerol (15-methyl-hexadecanoyl, iso-C17) + 0.15452 L-phenylalanine + 0.0030965 Protoheme + 0.18435 L-proline + Protein biosynthesis + 0.0030965 Putrescine + 0.0030965 Pyridoxal 5-phosphate + 0.0030965 Ubiquinone-8 + 0.0030965 Riboflavin + RNA transcription + 0.17946 L-serine + 0.0030965 Siroheme + 0.0030965 sulfate + 0.0030965 Spermidine + 0.001885 minor teichoic acid (acetylgalactosamine glucose phosphate, n=30) + 0.001806 teichuronic acid (GlcA + GalNac, 45 repeating unit) + 0.0030965 5,6,7,8-Tetrahydrofolate + 0.0030965 Thiamine diphosphate + 0.21107 L-threonine + 0.047202 L-tryptophan + 0.12068 L-tyrosine + 0.025011 Undecaprenyl diphosphate + 0.001806 UDP-D-glucuronate + 0.090832 UTP + 0.35223 L-valine + 0.0030965 Zinc -> 0.025011 Peptidoglycan polymer (n-1 subunits) + 40 ADP + 0.0030965 apoprotein + Produced biomass + 0.0030965 Cobinamide + 0.0030965 5,6-Dimethylbenzimidazole + 40 proton + 39.9969 hydrogenphosphate + 0.4846 Diphosphate  (cytoplasm)